Selenoamino acid metabolism in Salmonella enterica subsp enterica serovar Typhimurium str T000240
Subsystem of AGORA2 Salmonella enterica subsp enterica serovar Typhimurium str T000240, a genome-scale metabolic model of Salmonella enterica subsp enterica serovar Typhimurium str T000240, version 2.01. It holds 3 reactions and 4 genes.

- H2O + Se-Adenosylselenohomocysteine → Adenosine + Selenohomocysteine in the cytosol. Se-Adenosylselenohomocysteine Hydrolase (EC 3.3.1.1), encoded by WP_001007166.1. MetaNetX MNXR4794.
- ATP + H2O + Selenide → AMP + phosphate + Selenophosphate in the cytosol. Selenophosphate Synthase (EC 2.7.9.3), encoded by AX02_RS10545 or WP_000434523.1. MetaNetX MNXR84186.
- Selenophosphate + L-Seryl-tRNA(Sec) → H+ + phosphate + L-Selenocysteinyl-tRNA(Sec) in the cytosol. selenocysteine synthase (EC 2.9.1.1), encoded by WP_000933996.1.